# Biosynthesis of cofactors - Bacillus subtilis subsp. subtilis RO-NN-1 (part 2 of 2)
KEGG pathway bsr01240
Organism: Bacillus subtilis subsp. subtilis RO-NN-1 (Prokaryotes > Bacteria > Bacilli > Bacillus)
The steps and any description are KEGG's general ones. This genome's genes are matched to them by orthology.

Adenine ribonucleotide biosynthesis, IMP => ADP,ATP (module M00049, complete in this genome):
2) N6-(1,2-Dicarboxyethyl)-AMP => AMP. N6-(1,2-Dicarboxyethyl)-AMP <=> Fumarate + AMP (R01083, EC 4.3.2.2). Catalysed by adenylosuccinate lyase: purB (I33_0731).
3) AMP => ADP. ATP + AMP <=> 2 ADP (R00127, EC 2.7.4.3). Catalysed by adenylate kinase: I33_0165.
4) ADP => ATP. ATP + NDP <=> ADP + Nucleoside triphosphate (R00331, EC 2.7.4.6). Catalysed by nucleoside-diphosphate kinase: I33_2333.

Lipoic acid biosynthesis, animals and bacteria, octanoyl-ACP => dihydrolipoyl-H => dihydrolipoyl-E2 (module M00883, complete in this genome):
1) Octanoyl-[acp] => [Glycine cleavage system H]-N6-octanoyl-L-lysine. Octanoyl-[acp] + Glycine cleavage system H <=> [Glycine cleavage system H]-N6-octanoyl-L-lysine + Acyl-carrier protein (R12428, EC 2.3.1.181). Catalysed by lipoyl(octanoyl) transferase: I33_2533.
2) [Glycine cleavage system H]-N6-octanoyl-L-lysine => Dihydrolipoylprotein. [Glycine cleavage system H]-N6-octanoyl-L-lysine + [Fe-S] cluster scaffold protein carrying a [4Fe-4S]2+ cluster + 2 S-Adenosyl-L-methionine + 2 Reduced [2Fe-2S] ferredoxin + 8 H+ <=> Dihydrolipoylprotein + [Fe-S] cluster scaffold protein + 2 Hydrogen sulfide + 4 Fe2+ + 2 L-Methionine + 2 5'-Deoxyadenosine + 2 Oxidized [2Fe-2S] ferredoxin (R12424, EC 2.8.1.8). Catalysed by lipoyl synthase: lipA (I33_3333).
3) Dihydrolipoylprotein => Enzyme N6-(dihydrolipoyl)lysine. Dihydrolipoylprotein + Lipoyl-carrier protein E2 <=> Glycine cleavage system H + Enzyme N6-(dihydrolipoyl)lysine (R12432, EC 2.3.1.204). Catalysed by lipoyl-[GcvH]:protein N-lipoyltransferase: I33_3912.

Heme biosynthesis, plants and bacteria, glutamate => heme (module M00121, partly present):
1) L-Glutamate => L-Glutamyl-tRNA(Glu). tRNA(Glu) + L-Glutamate + ATP <=> L-Glutamyl-tRNA(Glu) + Diphosphate + AMP (R05578, EC 6.1.1.24). Catalysed by nondiscriminating glutamyl-tRNA synthetase: gltX (I33_0122).
2) L-Glutamyl-tRNA(Glu) => (S)-4-Amino-5-oxopentanoate. Reaction R04109 (hemA), as in step 1 of module M00926.
3) (S)-4-Amino-5-oxopentanoate => 5-Aminolevulinate. Reaction R02272 (I33_0974, I33_2862), as in step 2 of module M00926.
4) 5-Aminolevulinate => Porphobilinogen. Reaction R00036 (hemB), as in step 3 of module M00926.
5) Porphobilinogen => Hydroxymethylbilane. Reaction R00084 (hemC), as in step 4 of module M00926.
6) Hydroxymethylbilane => Uroporphyrinogen III. Reaction R03165 (I33_1376, I33_2864, I33_0373), as in step 5 of module M00926.
7) Uroporphyrinogen III => Coproporphyrinogen III. Reaction R03197 (hemE), as in step 6 of module M00926.
8) Coproporphyrinogen III => Protoporphyrinogen IX. Coproporphyrinogen III + 2 S-Adenosyl-L-methionine <=> Protoporphyrinogen IX + 2 CO2 + 2 L-Methionine + 2 5'-Deoxyadenosine (R06895, EC 1.3.98.3). Catalysed by oxygen-independent coproporphyrinogen III oxidase: I33_1111, I33_2634.
9) Protoporphyrinogen IX => Protoporphyrin. Protoporphyrinogen IX + 3 Oxygen <=> Protoporphyrin + 3 Hydrogen peroxide (R03222, EC 1.3.3.4). Catalysed by protoporphyrinogen/coproporphyrinogen III oxidase: hemG.
10) Protoporphyrin => Heme. Protoporphyrin + Fe2+ <=> Heme + 2 H+ (R00310, EC 4.98.1.1). Catalysed by protoporphyrin/coproporphyrin ferrochelatase: hemH.

Pimeloyl-ACP biosynthesis, BioC-BioH pathway, malonyl-ACP => pimeloyl-ACP (module M00572, partly present):
1) Malonyl-[acyl-carrier protein] => Malonyl-[acp] methyl ester. Reaction R09543. No gene is listed for this step.
2) Malonyl-[acp] methyl ester => 3-Ketoglutaryl-[acp] methyl ester. Malonyl-[acp] methyl ester + Malonyl-[acyl-carrier protein] <=> 3-Ketoglutaryl-[acp] methyl ester + CO2 + Acyl-carrier protein (R10115, EC 2.3.1.179). Catalysed by 3-oxoacyl-[acyl-carrier-protein] synthase II: fabF (I33_1266).
3) 3-Ketoglutaryl-[acp] methyl ester => 3-Hydroxyglutaryl-[acp] methyl ester. 3-Ketoglutaryl-[acp] methyl ester + NADPH + H+ <=> 3-Hydroxyglutaryl-[acp] methyl ester + NADP+ (R10116, EC 1.1.1.100). Catalysed by 3-oxoacyl-[acyl-carrier protein] reductase: fabG (I33_1777), I33_1874, I33_2991, I33_3399, I33_3479.
4) 3-Hydroxyglutaryl-[acp] methyl ester => Enoylglutaryl-[acp] methyl ester. 3-Hydroxyglutaryl-[acp] methyl ester <=> Enoylglutaryl-[acp] methyl ester + H2O (R10117, EC 4.2.1.59). Catalysed by 3-hydroxyacyl-[acyl-carrier-protein] dehydratase: I33_0464, fabZ (I33_3772).
5) Enoylglutaryl-[acp] methyl ester => Glutaryl-[acp] methyl ester. Enoylglutaryl-[acp] methyl ester + NADPH + H+ <=> Glutaryl-[acp] methyl ester + NADP+ (R10118, EC 1.3.1.10). Catalysed by enoyl-[acyl-carrier protein] reductase I: I33_1306.
6) Glutaryl-[acp] methyl ester => 3-Ketopimeloyl-[acp] methyl ester. Glutaryl-[acp] methyl ester + Malonyl-[acyl-carrier protein] <=> 3-Ketopimeloyl-[acp] methyl ester + CO2 + Acyl-carrier protein (R10119, EC 2.3.1.179). Catalysed by 3-oxoacyl-[acyl-carrier-protein] synthase II: fabF.
7) 3-Ketopimeloyl-[acp] methyl ester => 3-Hydroxypimeloyl-[acp] methyl ester. 3-Ketopimeloyl-[acp] methyl ester + NADPH + H+ <=> 3-Hydroxypimeloyl-[acp] methyl ester + NADP+ (R10120, EC 1.1.1.100). Catalysed by 3-oxoacyl-[acyl-carrier protein] reductase: fabG, I33_1874, I33_2991, I33_3399, I33_3479.
8) 3-Hydroxypimeloyl-[acp] methyl ester => Enoylpimeloyl-[acp] methyl ester. 3-Hydroxypimeloyl-[acp] methyl ester <=> Enoylpimeloyl-[acp] methyl ester + H2O (R10121, EC 4.2.1.59). Catalysed by 3-hydroxyacyl-[acyl-carrier-protein] dehydratase: I33_0464, fabZ.
9) Enoylpimeloyl-[acp] methyl ester => Pimeloyl-[acyl-carrier protein] methyl ester. Enoylpimeloyl-[acp] methyl ester + NADPH + H+ <=> Pimeloyl-[acyl-carrier protein] methyl ester + NADP+ (R10122, EC 1.3.1.10). Catalysed by enoyl-[acyl-carrier protein] reductase I: I33_1306.
10) Pimeloyl-[acyl-carrier protein] methyl ester => Pimeloyl-[acyl-carrier protein]. Reaction R09725. No gene is listed for this step.

De novo pyrimidine biosynthesis, glutamine (+ PRPP) => UMP (module M00051, partly present):
1) L-Glutamine => Carbamoyl phosphate. 2 ATP + L-Glutamine + HCO3- + H2O <=> 2 ADP + Orthophosphate + L-Glutamate + Carbamoyl phosphate (R00575, EC 6.3.5.5). Catalysed by carbamoyl-phosphate synthase large subunit: I33_1256, I33_1739; carbamoyl-phosphate synthase small subunit: I33_1255, I33_1738.
2) Carbamoyl phosphate => N-Carbamoyl-L-aspartate. Carbamoyl phosphate + L-Aspartate <=> Orthophosphate + N-Carbamoyl-L-aspartate (R01397, EC 2.1.3.2). Catalysed by aspartate carbamoyltransferase catalytic subunit: pyrB (I33_1736).
3) N-Carbamoyl-L-aspartate => (S)-Dihydroorotate. (S)-Dihydroorotate + H2O <=> N-Carbamoyl-L-aspartate (R01993, EC 3.5.2.3). Catalysed by dihydroorotase: I33_1737.
4) (S)-Dihydroorotate => Orotate. (S)-Dihydroorotate + NAD+ <=> Orotate + H+ + NADH (R01869, EC 1.3.1.14). Catalysed by dihydroorotate dehydrogenase electron transfer subunit: I33_1740; dihydroorotate dehydrogenase (NAD+) catalytic subunit: I33_1741.
5) Orotate + 5-Phospho-alpha-D-ribose 1-diphosphate => Orotidine 5'-phosphate. Orotidine 5'-phosphate + Diphosphate <=> Orotate + 5-Phospho-alpha-D-ribose 1-diphosphate (R01870, EC 2.4.2.10). Catalysed by orotate phosphoribosyltransferase: pyrE (I33_1743).
6) Orotidine 5'-phosphate => UMP. Orotidine 5'-phosphate <=> UMP + CO2 (R00965, EC 4.1.1.23). Catalysed by orotidine-5'-phosphate decarboxylase: pyrF (I33_1742).

C1-unit interconversion, prokaryotes (module M00140, partly present):
1) Tetrahydrofolate => 5,10-Methylenetetrahydrofolate. 5,10-Methylenetetrahydrofolate + Glycine + H2O <=> Tetrahydrofolate + L-Serine (R00945, EC 2.1.2.1). Catalysed by glycine hydroxymethyltransferase: glyA (I33_3833).
2) 5,10-Methylenetetrahydrofolate <=> 5,10-Methenyltetrahydrofolate. 5,10-Methylenetetrahydrofolate + NADP+ <=> 5,10-Methenyltetrahydrofolate + NADPH (R01220, EC 1.5.1.5). Catalysed by methylenetetrahydrofolate dehydrogenase (NADP+) / methenyltetrahydrofolate cyclohydrolase: I33_2511.
3) 5,10-Methenyltetrahydrofolate <=> 10-Formyltetrahydrofolate. 5,10-Methenyltetrahydrofolate + H2O <=> 10-Formyltetrahydrofolate + H+ (R01655, EC 3.5.4.9). Catalysed by methylenetetrahydrofolate dehydrogenase (NADP+) / methenyltetrahydrofolate cyclohydrolase: I33_2511.
4) 10-Formyltetrahydrofolate => Tetrahydrofolate. Reaction R00943. No gene is listed for this step.

Coenzyme A biosynthesis, pantothenate => CoA (module M00120, partly present):
1) Pantothenate => D-4'-Phosphopantothenate. ATP + Pantothenate <=> ADP + D-4'-Phosphopantothenate (R03018, EC 2.7.1.33). Catalysed by type I pantothenate kinase: coaA (I33_2451); type III pantothenate kinase: I33_0084.
2) D-4'-Phosphopantothenate => (R)-4'-Phosphopantothenoyl-L-cysteine. Reaction R04230 or R04231. No gene is listed for this step.
3) (R)-4'-Phosphopantothenoyl-L-cysteine => Pantetheine 4'-phosphate. Reaction R03269. No gene is listed for this step.
4) Pantetheine 4'-phosphate => Dephospho-CoA. ATP + Pantetheine 4'-phosphate <=> Diphosphate + Dephospho-CoA (R03035, EC 2.7.7.3). Catalysed by pantetheine-phosphate adenylyltransferase: coaD (I33_1687).
5) Dephospho-CoA => CoA. ATP + Dephospho-CoA <=> ADP + CoA (R00130, EC 2.7.1.24). Catalysed by dephospho-CoA kinase: coaE (I33_2963).

Further reactions:
4-Hydroxy-3-polyprenylbenzoate => 2-Polyprenylphenol. 2-Polyprenylphenol + CO2 <=> 4-Hydroxy-3-polyprenylbenzoate (R04985, EC 4.1.1.98). Catalysed by flavin prenyltransferase: I33_0415.
2-Methoxy-6-all-trans-polyprenyl-1,4-benzoquinol => 5-Methoxy-2-methyl-3-(all-trans-polyprenyl)benzene-1,4-diol. S-Adenosyl-L-methionine + 2-Methoxy-6-all-trans-polyprenyl-1,4-benzoquinol <=> S-Adenosyl-L-homocysteine + 5-Methoxy-2-methyl-3-(all-trans-polyprenyl)benzene-1,4-diol (R09737, EC 2.1.1.201). Catalysed by demethylmenaquinone methyltransferase / 2-methoxy-6-polyprenyl-1,4-benzoquinol methylase: menG.
Cob(II)yrinate a,c diamide => Adenosyl cobyrinate a,c diamide. 2 ATP + 2 Cob(II)yrinate a,c diamide + [Reduced NADPH---hemoprotein reductase] <=> 2 Triphosphate + 2 Adenosyl cobyrinate a,c diamide + [Oxidized NADPH---hemoprotein reductase] (R12184, EC 2.5.1.17). Catalysed by cob(I)alamin adenosyltransferase: I33_3426.
D-Fructose 6-phosphate => D-Mannose 6-phosphate. D-Mannose 6-phosphate <=> D-Fructose 6-phosphate (R00772, EC 5.3.1.8). Catalysed by mannose-6-phosphate isomerase: I33_0675, I33_1351, I33_3708.
D-Glucose 1-phosphate => UDP-glucose. UTP + D-Glucose 1-phosphate <=> Diphosphate + UDP-glucose (R00289, EC 2.7.7.9). Catalysed by UTP--glucose-1-phosphate uridylyltransferase: galU (I33_2036), I33_3144, gtaB (I33_3697).
UDP-glucose => UDP-glucuronate. UDP-glucose + H2O + 2 NAD+ <=> UDP-glucuronate + 2 NADH + 2 H+ (R00286, EC 1.1.1.22). Catalysed by UDPglucose 6-dehydrogenase: I33_3146, I33_3687, I33_3754.
2-Oxo-3-hydroxy-4-phosphobutanoate <=> O-Phospho-4-hydroxy-L-threonine. O-Phospho-4-hydroxy-L-threonine + 2-Oxoglutarate <=> 2-Oxo-3-hydroxy-4-phosphobutanoate + L-Glutamate (R05085, EC 2.6.1.52). Catalysed by phosphoserine aminotransferase: serC (I33_1133).
Thiamin monophosphate => Thiamine. Thiamin monophosphate + H2O <=> Thiamine + Orthophosphate (R02135, EC 3.1.3.1). Catalysed by alkaline phosphatase: phoB, I33_1068.
Thiamine => Thiamin diphosphate. ATP + Thiamine <=> AMP + Thiamin diphosphate (R00619, EC 2.7.6.2). Catalysed by thiamine pyrophosphokinase: I33_1767.
Pimelate => Pimeloyl-CoA. ATP + Pimelate + CoA <=> AMP + Diphosphate + Pimeloyl-CoA (R03209, EC 6.2.1.14). Catalysed by 6-carboxyhexanoate--CoA ligase: bioW (I33_3078).
Phosphoenolpyruvate => (2R)-O-Phospho-3-sulfolactate. (2R)-O-Phospho-3-sulfolactate <=> Sulfite + Phosphoenolpyruvate (R07476, EC 4.4.1.19). Catalysed by phosphosulfolactate synthase: yitD (I33_1230).
(2R)-O-Phospho-3-sulfolactate => (2R)-3-Sulfolactate. (2R)-O-Phospho-3-sulfolactate + H2O <=> (2R)-3-Sulfolactate + Orthophosphate (R05789, EC 3.1.3.71). Catalysed by 2-phosphosulfolactate phosphatase: yitC (I33_1229).
Long-chain acyl-[acyl-carrier protein] => Pimeloyl-[acyl-carrier protein]. Long-chain acyl-[acyl-carrier protein] + 2 Reduced flavodoxin + 3 Oxygen <=> Pimeloyl-[acyl-carrier protein] + n-Alkanal + 2 Oxidized flavodoxin + 3 H2O (R10123, EC 1.14.14.46). Catalysed by pimeloyl-[acyl-carrier protein] synthase: bioI (I33_3073).
3-Aminopropanal => beta-Alanine. 3-Aminopropanal + NAD+ + H2O <=> beta-Alanine + NADH + H+ (R00904, EC 1.2.1.3). Catalysed by aldehyde dehydrogenase (NAD+): I33_2169, I33_3949, I33_4041, I33_4157.
8-Amino-7-(carboxyamino)nonanoate => Dethiobiotin. 8-Amino-7-(carboxyamino)nonanoate + ATP <=> Dethiobiotin + ADP + Orthophosphate (R12934, EC 6.3.3.3). Catalysed by dethiobiotin synthetase: bioD.
[Lipoyl-carrier protein E2]-N6-octanoyl-L-lysine => Enzyme N6-(dihydrolipoyl)lysine. [Lipoyl-carrier protein E2]-N6-octanoyl-L-lysine + [Fe-S] cluster scaffold protein carrying a [4Fe-4S]2+ cluster + 2 S-Adenosyl-L-methionine + 2 Reduced [2Fe-2S] ferredoxin + 8 H+ <=> Enzyme N6-(dihydrolipoyl)lysine + [Fe-S] cluster scaffold protein + 2 Hydrogen sulfide + 4 Fe2+ + 2 L-Methionine + 2 5'-Deoxyadenosine + 2 Oxidized [2Fe-2S] ferredoxin (R12423, EC 2.8.1.8). Catalysed by lipoyl synthase: lipA.
D-Ribose 5-phosphate + D-Glyceraldehyde 3-phosphate + L-Glutamine => Pyridoxal phosphate. D-Ribose 5-phosphate + D-Glyceraldehyde 3-phosphate + L-Glutamine <=> Pyridoxal phosphate + L-Glutamate + 3 H2O + Orthophosphate (R10089, EC 4.3.3.6). Catalysed by pyridoxal 5'-phosphate synthase pdxS subunit: I33_0016; pyridoxal 5'-phosphate synthase pdxT subunit: I33_0017.
4-Amino-4-deoxychorismate => 4-Aminobenzoate. 4-Amino-4-deoxychorismate <=> 4-Aminobenzoate + Pyruvate (R05553, EC 4.1.3.38). Catalysed by 4-amino-4-deoxychorismate lyase: I33_0090.
Phylloquinone => Phylloquinol. Phylloquinone + NADH + H+ <=> Phylloquinol + NAD+ (R03816, EC 1.6.5.2). Catalysed by NAD(P)H dehydrogenase (quinone): I33_1029.
Heme => Heme O. Heme + H2O + trans,trans-Farnesyl diphosphate <=> Heme O + Diphosphate (R07411, EC 2.5.1.141). Catalysed by heme o synthase: I33_1359, I33_1671.
Heme O => Heme A. Heme O + H2O + 2 Acceptor <=> Heme A + 2 Reduced acceptor (R07412, EC 1.17.99.9). Catalysed by heme a synthase: I33_1669.
GTP => 7,8-Dihydroneopterin 3'-triphosphate. GTP + H2O <=> 7,8-Dihydroneopterin 3'-triphosphate + Formate (R00424, EC 3.5.4.16). Catalysed by GTP cyclohydrolase IA: folE; GTP cyclohydrolase IB: I33_0379.
7,8-Dihydroneopterin 3'-triphosphate => 6-Pyruvoyltetrahydropterin. 7,8-Dihydroneopterin 3'-triphosphate <=> 6-Pyruvoyltetrahydropterin + Triphosphate (R04286, EC 4.2.3.12). Catalysed by 6-pyruvoyltetrahydropterin/6-carboxytetrahydropterin synthase: queD (I33_1544).
4-Methyl-5-(2-phosphooxyethyl)thiazole + 4-Amino-5-hydroxymethyl-2-methylpyrimidine diphosphate => Thiamin monophosphate. 4-Amino-5-hydroxymethyl-2-methylpyrimidine diphosphate + 4-Methyl-5-(2-phosphooxyethyl)thiazole <=> Diphosphate + Thiamin monophosphate (R03223, EC 2.5.1.3). Catalysed by thiamine-phosphate pyrophosphorylase: thiE.
Menaquinone => Menaquinol. Menaquinone + H+ + NADH <=> Menaquinol + NAD+ (R02964, EC 1.6.5.2). Catalysed by NAD(P)H dehydrogenase (quinone): I33_1029.
NAD+ => NADP+. ATP + NAD+ <=> ADP + NADP+ (R00104, EC 2.7.1.23). Catalysed by NAD+ kinase: I33_1295, I33_3006.
Dihydrofolate <=> Folate. Dihydrofolate + NAD+ <=> Folate + NADH + H+ (R02235, EC 1.5.1.3). Catalysed by dihydrofolate reductase: I33_2239.
Folate => Tetrahydrofolate. Tetrahydrofolate + 2 NAD+ <=> Folate + 2 NADH + 2 H+ (R00937, EC 1.5.1.3). Catalysed by dihydrofolate reductase: I33_2239.
Tetrahydrofolate <=> THF-L-glutamate. ATP + Tetrahydrofolate + L-Glutamate <=> ADP + Orthophosphate + THF-L-glutamate (R00942, EC 6.3.2.17). Catalysed by dihydrofolate synthase / folylpolyglutamate synthase: I33_2857.
Folate => Tetrahydrofolate. Tetrahydrofolate + 2 NADP+ <=> Folate + 2 NADPH + 2 H+ (R00940, EC 1.5.1.3). Catalysed by dihydrofolate reductase: I33_2239.
Dihydrofolate <=> Folate. Dihydrofolate + NADP+ <=> Folate + NADPH + H+ (R02236, EC 1.5.1.3). Catalysed by dihydrofolate reductase: I33_2239.
Thiamine => 5-(2-Hydroxyethyl)-4-methylthiazole + 4-Amino-5-hydroxymethyl-2-methylpyrimidine. Thiamine + H2O <=> 4-Amino-5-hydroxymethyl-2-methylpyrimidine + 5-(2-Hydroxyethyl)-4-methylthiazole + H+ (R02133, EC 3.5.99.2). Catalysed by thiaminase (transcriptional activator TenA): I33_1299.
4-Amino-5-hydroxymethyl-2-methylpyrimidine => 4-Amino-2-methyl-5-(phosphooxymethyl)pyrimidine. ATP + 4-Amino-5-hydroxymethyl-2-methylpyrimidine <=> ADP + 4-Amino-2-methyl-5-(phosphooxymethyl)pyrimidine (R03471, EC 2.7.1.49). Catalysed by hydroxymethylpyrimidine/phosphomethylpyrimidine kinase: I33_1305.
5-(2-Hydroxyethyl)-4-methylthiazole => 4-Methyl-5-(2-phosphooxyethyl)thiazole. ATP + 5-(2-Hydroxyethyl)-4-methylthiazole <=> ADP + 4-Methyl-5-(2-phosphooxyethyl)thiazole (R04448, EC 2.7.1.50). Catalysed by hydroxyethylthiazole kinase: thiM (I33_3982).
Enzyme N6-(dihydrolipoyl)lysine <=> Enzyme N6-(lipoyl)lysine. Enzyme N6-(dihydrolipoyl)lysine + NAD+ <=> Enzyme N6-(lipoyl)lysine + NADH + H+ (R07618, EC 1.8.1.4). Catalysed by dihydrolipoyl dehydrogenase: I33_0908, I33_1641, I33_2484.
Pyridoxal <=> Pyridoxal phosphate. ATP + Pyridoxal <=> ADP + Pyridoxal phosphate (R00174, EC 2.7.1.35). Catalysed by pyridoxine kinase: thiD (I33_3952).
L-Methionine => S-Adenosyl-L-methionine. Orthophosphate + Diphosphate + S-Adenosyl-L-methionine <=> ATP + L-Methionine + H2O (R00177, EC 2.5.1.6). Catalysed by S-adenosylmethionine synthetase: metK (I33_3112).
Nicotinate => Nicotinate D-ribonucleotide. Nicotinate D-ribonucleotide + Diphosphate + ADP + Orthophosphate <=> Nicotinate + 5-Phospho-alpha-D-ribose 1-diphosphate + ATP + H2O + H+ (R01724, EC 6.3.4.21). Catalysed by nicotinate phosphoribosyltransferase: pncB (I33_3267).
Cob(I)alamin => Cobamide coenzyme. ATP + Cob(I)alamin <=> Triphosphate + Cobamide coenzyme (R01492, EC 2.5.1.17). Catalysed by cob(I)alamin adenosyltransferase: I33_3426.
Pyridoxine <=> Pyridoxine phosphate. ATP + Pyridoxine <=> ADP + Pyridoxine phosphate (R01909, EC 2.7.1.35). Catalysed by pyridoxine kinase: thiD.
L-Cysteine => [Enzyme]-S-sulfanylcysteine. [Enzyme]-cysteine + L-Cysteine <=> [Enzyme]-S-sulfanylcysteine + L-Alanine (R07460, EC 2.8.1.7). Catalysed by cysteine desulfurase: I33_2796, I33_2836, I33_3011.
Octanoic acid => [Lipoyl-carrier protein E2]-N6-octanoyl-L-lysine. ATP + Octanoic acid + Lipoyl-carrier protein E2 <=> [Lipoyl-carrier protein E2]-N6-octanoyl-L-lysine + AMP + Diphosphate (R12429, EC 6.3.1.20). Catalysed by lipoate---protein ligase: I33_1157.
7,8-Dihydrobiopterin => Tetrahydrobiopterin. Tetrahydrobiopterin + NADP+ <=> 7,8-Dihydrobiopterin + NADPH + H+ (R11765, EC 1.5.1.3). Catalysed by dihydrofolate reductase: I33_2239.
THF-polyglutamate <=> THF-polyglutamate. ATP + THF-polyglutamate(n) + L-Glutamate <=> ADP + Orthophosphate + THF-polyglutamate(n+1) (R04241, EC 6.3.2.17). Catalysed by dihydrofolate synthase / folylpolyglutamate synthase: I33_2857.

Modules complete in this genome:
Riboflavin biosynthesis, plants and bacteria, GTP => riboflavin/FMN/FAD (M00125)
Tetrahydrofolate biosynthesis, GTP => THF (M00126)
Adenine ribonucleotide biosynthesis, IMP => ADP,ATP (M00049)
Pyrimidine ribonucleotide biosynthesis, UMP => UDP/UTP,CDP/CTP (M00052)
NAD biosynthesis, aspartate => quinolinate => NAD (M00115)
Menaquinone biosynthesis, chorismate (+ polyprenyl-PP) => menaquinol (M00116)
Pantothenate biosynthesis, valine/L-aspartate => pantothenate (M00119)
Biotin biosynthesis, pimeloyl-ACP/CoA => biotin (M00123)
Biotin biosynthesis, BioI pathway, long-chain-acyl-ACP => pimeloyl-ACP => biotin (M00573)
Biotin biosynthesis, BioW pathway, pimelate => pimeloyl-CoA => biotin (M00577)
Siroheme biosynthesis, glutamyl-tRNA => siroheme (M00846)
Lipoic acid biosynthesis, animals and bacteria, octanoyl-ACP => dihydrolipoyl-H => dihydrolipoyl-E2 (M00883)
Molybdenum cofactor biosynthesis, GTP => molybdenum cofactor (M00880)
Heme biosynthesis, bacteria, glutamyl-tRNA => coproporphyrin III => heme (M00926)
Pyridoxal phosphate biosynthesis, R5P + glyceraldehyde-3P + glutamine => pyridoxal-P (M00916)
Thiamine biosynthesis, prokaryotes, AIR (+ DXP/glycine) => TMP/TPP (M00895)
